Riboflavin metabolism in Mycobacterium tuberculosis CTRI-2
Subsystem of Path2Models BMID000000142585, a genome-scale metabolic model of Mycobacterium tuberculosis CTRI-2. It holds 10 reactions and 7 genes.
The model assigns no subsystems; reactions are grouped by the KEGG pathway of their KEGG reaction, so a group may be only a fragment of its pathway. Arrows are two-way because the pipeline did not curate directions.

1. ATP:FMN adenylyltransferase (MNXR55426_i), EC 2.7.7.2
   H(+) + ATP + flavin mononucleotide <-> diphosphate(3-) + FAD  (intracellular)
   Genes: MTCTRI2_2839

2. GTP 7,8-8,9-dihydrolase (diphosphate-forming) (MNXR2835_i), EC 3.5.4.25
   3 H2O + GTP <-> 2 H(+) + diphosphate(3-) + formate + 2,5-diamino-4-hydroxy-6-(5-phosphonatoribosylamino)pyrimidine(3-)  (intracellular)
   Genes: MTCTRI2_1452 or MTCTRI2_1973

3. 2,5-Diamino-6-hydroxy-4-(5-phosphoribosylamino)-pyrimidine 2-aminohydrolase (MNXR1583_i), EC 3.5.4.26
   H(+) + H2O + 2,5-diamino-4-hydroxy-6-(5-phosphonatoribosylamino)pyrimidine(3-) <-> NH4(+) + 5-amino-6-(5-phospho-D-ribosylamino)uracil  (intracellular)
   Genes: MTCTRI2_1446

4. 5-amino-6-(5-phosphoribitylamino)uracil:NADP+ 1'-oxidoreductase (MNXR745_i), EC 1.1.1.193
   H(+) + 5-amino-6-(5-phospho-D-ribosylamino)uracil + NADPH <-> 5-amino-6-(5-phospho-D-ribitylamino)uracil + NADP(+)  (intracellular)
   Genes: MTCTRI2_1446

5. D-ribulose 5-phosphate formate-lyase (L-3,4-dihydroxybutan-2-one 4-phosphate-forming) (MNXR55201_i), EC 4.1.99.12
   H(+) + 1-deoxy-L-glycero-tetrulose 4-phosphate + formate <-> D-ribulose 5-phosphate(2-)  (intracellular)
   Genes: MTCTRI2_1452 or MTCTRI2_1973

6. ATP:riboflavin 5'-phosphotransferase (MNXR55877_i), EC 2.7.1.26
   H(+) + flavin mononucleotide + ADP <-> riboflavin + ATP  (intracellular)
   Genes: MTCTRI2_2839

7. 6,7-Dimethyl-8-(1-D-ribityl)lumazine:6,7-dimethyl-8-(1-D-ribityl)lumazine 2,3-butanediyltransferase (MNXR4584_i), EC 2.5.1.9
   H(+) + riboflavin + 5-amino-6-(D-ribitylamino)uracil <-> H(+) + 2 6,7-dimethyl-8-(1-D-ribityl)lumazine  (intracellular)
   Genes: MTCTRI2_1449

8. 5-amino-6-(D-ribitylamino)uracil butanedionetransferase (MNXR55878_i), EC 2.5.1.78, 2.5.1.9
   H(+) + 6,7-dimethyl-8-(1-D-ribityl)lumazine + 2 H2O + phosphate <-> H(+) + 1-deoxy-L-glycero-tetrulose 4-phosphate + 5-amino-6-(D-ribitylamino)uracil  (intracellular)
   Genes: MTCTRI2_1453

9. CTP:riboflavin 5'-phosphotransferase (MNXR57281_i), EC 2.7.1.161
   H(+) + CDP + flavin mononucleotide <-> riboflavin + CTP(3-)  (intracellular)
   Genes: MTCTRI2_2839

10. R09083 (MNXR18583_i), EC 1.14.99.40
   5,6-dimethylbenzimidazole + H2O + D-erythrose 4-phosphate(2-) <-> FMNH2 + dioxygen  (intracellular)
   Genes: MTCTRI2_0312